Oxidative Phosphorylation in Novosphingobium barchaimii NS277
Subsystem of EMBL GEMs Novosphingobium barchaimii NS277, a genome-scale metabolic model of Novosphingobium barchaimii NS277. It holds 22 reactions and 32 genes.
The model file names no subsystems; reactions are grouped by the subsystem or pathway that their identifiers have in BiGG, VMH, KEGG or MetaCyc, so a group may be only a fragment of its pathway.

reaction | equation | compartment | EC | gene rule | PMID
Cytochrome oxidase bo3 (ubiquinol-8: 2.5 protons) | 2.5 H+ [cytosol] + 0.5 O2 [cytosol] + Ubiquinol-8 [cytosol] → H2O [cytosol] + Ubiquinone-8 [cytosol] + 2.5 H+ [extracellular space] | several | - | WP_058735877.1 and WP_058735878.1 and WP_058735953.1 and WP_082667789.1 | -
Cytochrome oxidase bo3 (ubiquinol-8: 4 protons) (periplasm) | 4 H+ [cytosol] + 0.5 O2 [cytosol] + Ubiquinol-8 [cytosol] → H2O [cytosol] + Ubiquinone-8 [cytosol] + 4 H+ [periplasm] | several | - | (WP_058735877.1 and WP_058735878.1 and WP_058735953.1 and WP_058736466.1) or (WP_058735877.1 and WP_058735878.1 and WP_058735953.1 and WP_082667789.1) or (WP_058735877.1 and WP_058735878.1 and WP_058735953.1 and WP_082667885.1) or (WP_058735878.1 and WP_058735953.1 and WP_082667788.1 and WP_082667789.1) | -
Formate dehydrogenase (quinone-8: 2 protons) | Formate [cytosol] + 3 H+ [cytosol] + Ubiquinone-8 [cytosol] → CO2 [cytosol] + Ubiquinol-8 [cytosol] + 2 H+ [extracellular space] | several | 1.2.2.1 | WP_058736675.1 | -
Glycerol-3-phosphate dehydrogenase (ubiquinone-8) | Glycerol 3-phosphate + Ubiquinone-8 → Dihydroxyacetone phosphate + Ubiquinol-8 | cytosol | - | WP_058736932.1 | -
Glucose dehydrogenase (ubiquinone-8 as acceptor) | Ubiquinone-8 [cytosol] + D-Glucose [extracellular space] + H2O [extracellular space] → Ubiquinol-8 [cytosol] + D-Gluconate [extracellular space] + H+ [extracellular space] | several | - | WP_058736467.1 | -
Glucose dehydrogenase (ubiquinone-8 as acceptor) (periplasm) | Ubiquinone-8 [cytosol] + D-Glucose [periplasm] + H2O [periplasm] → Ubiquinol-8 [cytosol] + D-Gluconate [periplasm] + H+ [periplasm] | several | - | WP_058736467.1 or WP_058737971.1 or WP_082667876.1 | -
L-Lactate dehydrogenase (ubiquinone) | L-Lactate + Ubiquinone-8 → Pyruvate + Ubiquinol-8 | cytosol | 1.1.2.3 | WP_058736434.1 or WP_058736689.1 | -
NADH dehydrogenase (ubiquinone-8 ) | H+ + NADH + Ubiquinone-8 → NAD+ + Ubiquinol-8 | cytosol | - | WP_058737865.1 | -
NADPH Quinone Reductase (Ubiquinone-8) | H+ + NADPH + Ubiquinone-8 → NADP+ + Ubiquinol-8 | cytosol | - | WP_058735743.1 or WP_058736761.1 or WP_058737095.1 | -
NAD transhydrogenase | NAD+ + NADPH → NADH + NADP+ | cytosol | 1.6.1.3 | WP_058736648.1 and WP_058736677.1 | -
Nitrite Reductase (NADH) | 5 H+ + 3 NADH + Nitrite → 2 H2O + 3 NAD+ + Ammonium | cytosol | 1.7.1.4 | WP_058735084.1 and WP_058735085.1 | -
QRr | H+ + NADPH + Ubiquinone → NADP+ + Ubiquinol | cytosol | - | WP_058737406.1 | -
NAD(P) transhydrogenase | NADH [cytosol] + NADP+ [cytosol] + 2 H+ [extracellular space] → 2 H+ [cytosol] + NAD+ [cytosol] + NADPH [cytosol] | several | 1.6.1.1 | WP_058736648.1 and WP_058736677.1 | -
NAD(P) transhydrogenase (periplasm) | NADH [cytosol] + NADP+ [cytosol] + 2 H+ [periplasm] → 2 H+ [cytosol] + NAD+ [cytosol] + NADPH [cytosol] | several | 1.6.1.1 | WP_058736648.1 and WP_058736677.1 | -
Thioredoxin reductase (NADPH) | H+ + NADPH + Oxidized thioredoxin → NADP+ + Reduced thioredoxin | cytosol | 1.8.1.9 | WP_058736113.1 or WP_058736848.1 or WP_058736998.1 or WP_058737885.1 or (WP_058736113.1 and WP_058737986.1) | -
CYO1a | 2 H+ [cytosol] + 2 Ferricytochrome c [cytosol] + Ubiquinol [cytosol] → 2 H+ [extracellular space] + 2 Ferrocytochrome c C42H53FeN8O6S2 [cytosol] + Ubiquinone [cytosol] | several | - | - | -
CYO1b | 0.5 O2 + 2 Ferrocytochrome c C42H53FeN8O6S2 → H2O + 2 Ferricytochrome c | cytosol | - | WP_058736155.1 and WP_058736156.1 and WP_058736158.1 and WP_082667928.1 | -
L-Lactate dehydrogenase (menaquinone) | L-Lactate + Menaquinone 8 → Menaquinol 8 + Pyruvate | cytosol | 1.1.2.3 | WP_058736434.1 or WP_058736689.1 | -
Thiosulfate Dehydrogenase menaquinone 8  periplasm | Menaquinol 8 [cytosol] + 2 H+ [periplasm] + Thiosulfate [periplasm] → 2 H+ [cytosol] + Menaquinone 8 [cytosol] + Hydrogen sulfide [periplasm] + Sulfite [periplasm] | several | - | - | -
NADPH Quinone Reductase (Menaquinone-8) | H+ + Menaquinone 8 + NADPH → Menaquinol 8 + NADP+ | cytosol | - | WP_058737095.1 | -
NADPH Quinone Reductase (2-Demethylmenaquinone-8) | 2-Demethylmenaquinone 8 + H+ + NADPH → 2-Demethylmenaquinol 8 + NADP+ | cytosol | - | WP_058737095.1 | -
Thiosulfate Dehydrogenase Demethylmenaquinol 8  periplasm | 2-Demethylmenaquinol 8 [cytosol] + 2 H+ [periplasm] + Thiosulfate [periplasm] → 2-Demethylmenaquinone 8 [cytosol] + 2 H+ [cytosol] + Hydrogen sulfide [periplasm] + Sulfite [periplasm] | several | - | - | -

Genes: WP_058736155.1, WP_058736156.1, WP_058736158.1, WP_082667928.1, WP_058735877.1, WP_058735878.1, WP_058735953.1, WP_082667789.1, WP_058736466.1, WP_082667885.1, WP_082667788.1, WP_058736675.1, WP_058736932.1, WP_058736467.1, WP_058737971.1, WP_082667876.1, WP_058736434.1, WP_058736689.1, WP_058737865.1, WP_058735743.1, WP_058736761.1, WP_058737095.1, WP_058736648.1, WP_058736677.1, WP_058735084.1, WP_058735085.1, WP_058737406.1, WP_058736113.1, WP_058736848.1, WP_058736998.1, WP_058737885.1, WP_058737986.1